Cardiolipin Biosynthesis CL(14:1(11Z)/15:0/15:1(11Z)/18:1(11Z)) (PW009710)

Organism: Saccharomyces cerevisiae S288C
Source: YMDB

Reactions of these enzymes among the pathway's metabolites:
1. PA(14:1(11Z)/15:0) + Hydrogen Ion + Cytidine triphosphate => Pyrophosphate + CDP-DG(14:1(11Z)/15:0); enzyme: Phosphatidate cytidylyltransferase (CDS1), Phosphatidate cytidylyltransferase, mitochondrial (TAM41)
2. CDP-DG(14:1(11Z)/15:0) + Glycerol 3-phosphate => PGP(16:0/16:0) + Hydrogen Ion + Cytidine monophosphate; enzyme: CDP-diacylglycerol--glycerol-3-phosphate 3-phosphatidyltransferase (PGS1)
3. PGP(16:0/16:0) + water => phosphate + PG(16:0/16:0); enzyme: Phosphatidylglycerophosphatase GEP4, mitochondrial (GEP4)
4. PG(16:0/16:0) + CDP-DG(15:1(11Z)/18:1(11Z)) => Cytidine monophosphate + Hydrogen Ion + CL(14:1(11Z)/15:0/15:1(11Z)/18:1(11Z)); enzyme: Cardiolipin synthase (CRD1)
5. CL(14:1(11Z)/15:0/15:1(11Z)/18:1(11Z)) => 1-MLCL(0:0/16:0/16:0/16:0); enzyme: Cld1p (N1P9W4)
6. 2-MLCL(16:0/16:0/16:0/0:0) => CL(14:1(11Z)/15:0/15:1(11Z)/18:1(11Z)); enzyme: Taz1p (N1NWI7)

Proteins:
Probable 1-acyl-sn-glycerol-3-phosphate acyltransferase (SLC1, YDL052C, P33333); Glycerol-3-phosphate O-acyltransferase 1 (GPT1, YBL011W, P32784); Glycerol-3-phosphate O-acyltransferase 2 (GPT2, YKR067W, P36148); Lysophospholipid acyltransferase (ALE1, YOR175C, Q08548); CDP-diacylglycerol--glycerol-3-phosphate 3-phosphatidyltransferase (PGS1, YCL004W, P25578); Phosphatidate cytidylyltransferase (CDS1, YBR029C, P38221); Cardiolipin synthase (CRD1, YDL142C, Q07560); Lipase 5 (TGL5, YOR081C, Q12043); Lipase 4 (TGL4, YKR089C, P36165); Phosphatidylglycerophosphatase GEP4, mitochondrial (GEP4, YHR100C, P38812); Taz1p (N1NWI7); Cld1p (N1P9W4); Mitochondrial distribution and morphology protein 35 (MDM35, YKL053C-A, O60200); Mitochondrial distribution and morphology protein 10 (MDM10, YAL010C, P18409); Maintenance of mitochondrial morphology protein 1 (MMM1, YLL006W, P41800); Mitochondrial distribution and morphology protein 34 (MDM34, YGL219C, P53083); Phosphatidate cytidylyltransferase, mitochondrial (TAM41, YGR046W, P53230); Protein UPS1, mitochondrial (UPS1, YLR193C, Q05776); Lysophosphatidic acid:oleoyl-CoA acyltransferase 1 (LOA1, YPR139C, Q06508); Mitochondrial distribution and morphology protein 12 (MDM12, YOL009C, Q92328)

Metabolites:
Coenzyme A; Glycerol 3-phosphate; Pyrophosphate; LPA(16:0/0:0); Cytidine triphosphate; Palmityl-CoA; Dihydroxyacetone phosphate; Cytidine monophosphate; NADPH; NADP; hexadec-2-enoyl-CoA; palmitoyl-CoA; hydron; water; phosphate; PA(16:0/16:1(9Z)); CL(14:1(11Z)/15:0/15:1(11Z)/18:1(11Z)); 1-MLCL(0:0/16:0/16:0/16:0); 2-MLCL(16:0/16:0/16:0/0:0); CDP-DG(14:1(11Z)/15:0); CDP-DG(15:1(11Z)/18:1(11Z)); PA(14:1(11Z)/15:0); PGP(16:0/16:0); PG(16:0/16:0); Glycerone phosphate